A KEGG organism pathway
Organism: Rickettsia rickettsii R (Prokaryotes > Bacteria > Alphaproteobacteria > Rickettsia)
Projected from a reference pathway through KEGG orthologs, so not all of it need apply to this organism.

## Genes
RRR_00680: 30S ribosomal protein S2 [K02967]
RRR_05175: 30S ribosomal protein S3 [K02982]
RRR_02510: 30S ribosomal protein S4 [K02986]
RRR_05120: 30S ribosomal protein S5 [K02988]
RRR_00405: 30S ribosomal protein S6 [K02990]
RRR_00960: 30S ribosomal protein S7 [K02992]
RRR_05135: 30S ribosomal protein S8 [K02994]
RRR_01735: 30S ribosomal protein S9 [K02996]
rpsJ (RRR_05210): 30S ribosomal protein S10 [K02946]
RRR_05090: 30S ribosomal protein S11 [K02948]
RRR_00955: 30S ribosomal protein S12 [K02950]
RRR_05095: 30S ribosomal protein S13 [K02952]
RRR_05140: 30S ribosomal protein S14 [K02954]
RRR_03530: 30S ribosomal protein S15 [K02956]
RRR_06975: 30S ribosomal protein S16 [K02959]
RRR_05160: 30S ribosomal protein S17 [K02961]
RRR_00410: 30S ribosomal protein S18 [K02963]
RRR_05185: 30S ribosomal protein S19 [K02965]
RRR_05075: 30S ribosomal protein S20 [K02968]
RRR_04880: 30S ribosomal protein S21 [K02970]
RRR_00995: 50S ribosomal protein L1 [K02863]
rplB (RRR_05190): 50S ribosomal protein L2 [K02886]
RRR_05205: 50S ribosomal protein L3 [K02906]
RRR_05200: 50S ribosomal protein L4 [K02926]
RRR_05145: 50S ribosomal protein L5 [K02931]
RRR_05130: 50S ribosomal protein L6 [K02933]
RRR_01005: 50S ribosomal protein L7 [K02935]
RRR_00415: 50S ribosomal protein L9 [K02939]
RRR_01000: 50S ribosomal protein L10 [K02864]
RRR_00990: 50S ribosomal protein L11 [K02867]
RRR_01730: 50S ribosomal protein L13 [K02871]
RRR_05155: 50S ribosomal protein L14 [K02874]
RRR_05110: 50S ribosomal protein L15 [K02876]
RRR_05170: 50S ribosomal protein L16 [K02878]
RRR_05080: 50S ribosomal protein L17 [K02879]
RRR_05125: 50S ribosomal protein L18 [K02881]
RRR_00860: 50S ribosomal protein L19 [K02884]
rplT (RRR_04800): 50S ribosomal protein L20 [K02887]
rplU (RRR_05970): 50S ribosomal protein L21 [K02888]
RRR_05180: 50S ribosomal protein L22 [K02890]
RRR_05195: 50S ribosomal protein L23 [K02892]
RRR_05150: 50S ribosomal protein L24 [K02895]
RRR_04785: 50S ribosomal protein L25 [K02897]
RRR_05975: 50S ribosomal protein L27 [K02899]
RRR_00785: 50S ribosomal protein L28 [K02902]
RRR_05165: 50S ribosomal protein L29 [K02904]
RRR_05115: 50S ribosomal protein L30 [K02907]
RRR_00790: 50S ribosomal protein L31 [K02909]
RRR_06140: 50S ribosomal protein L32 [K02911]
RRR_06980: 50S ribosomal protein L33 [K02913]
RRR_04805: 50S ribosomal protein L34 [K02914]
RRR_04795: 50S ribosomal protein L35 [K02916]
RRR_04140: 50S ribosomal protein L36 [K02919]
RRR_04855: 16S ribosomal RNA [K01977]
RRR_01530: 23S ribosomal RNA [K01980]
RRR_01535: 5S ribosomal RNA [K01985]

The pathway described above: Ribosome - Rickettsia rickettsii R
KEGG pathway rrr03010
Class: Genetic Information Processing > Translation
